Threonine and Lysine Metabolism in Atopobium parvulum DSM 20469
Subsystem of EMBL GEMs Atopobium parvulum DSM 20469, a genome-scale metabolic model of Atopobium parvulum DSM 20469. It holds 12 reactions and 10 genes.
The model file names no subsystems; reactions are grouped by the subsystem or pathway that their identifiers have in BiGG, VMH, KEGG or MetaCyc, so a group may be only a fragment of its pathway.

1. Aspartate kinase (ASPK), EC 2.7.2.4
   L-Aspartate + ATP <-> 4-Phospho-L-aspartate + ADP  (cytosol)
   Genes: APAR_RS02790

2. Aspartate-semialdehyde dehydrogenase (ASAD), EC 1.2.1.11
   L-Aspartate 4-semialdehyde + NADP+ + Phosphate <-> 4-Phospho-L-aspartate + H+ + NADPH  (cytosol)
   Genes: APAR_RS02795

3. Homoserine dehydrogenase (NADPH) (HSDy), EC 1.1.1.3
   L-Homoserine + NADP+ <-> L-Aspartate 4-semialdehyde + H+ + NADPH  (cytosol)
   Genes: APAR_RS02785

4. Dihydrodipicolinate synthase (DHDPS)
   L-Aspartate 4-semialdehyde + Pyruvate -> 2,3-Dihydrodipicolinate + H+ + 2 H2O  (cytosol)
   Genes: dapA

5. Dihydrodipicolinate reductase (NADPH) (DHDPRy), EC 1.3.1.26
   2,3-Dihydrodipicolinate + H+ + NADPH -> NADP+ + 2,3,4,5-Tetrahydrodipicolinate  (cytosol)
   Genes: dapB

6. Tetrahydrodipicolinate succinylase (THDPS), EC 2.3.1.117
   H2O + Succinyl-CoA + 2,3,4,5-Tetrahydrodipicolinate -> CoA + N-Succinyl-2-L-amino-6-oxoheptanedioate  (cytosol)

7. Succinyldiaminopimelate transaminase (SDPTA), EC 2.6.1.17
   2-Oxoglutarate + N-Succinyl-LL-2,6-diaminoheptanedioate <-> L-Glutamate + N-Succinyl-2-L-amino-6-oxoheptanedioate  (cytosol)

8. Homoserine kinase (HSK), EC 2.7.1.39
   ATP + L-Homoserine -> ADP + H+ + O-Phospho-L-homoserine  (cytosol)
   Genes: thrB

9. Threonine synthase (THRS), EC 4.2.3.1
   H2O + O-Phospho-L-homoserine -> Phosphate + L-Threonine  (cytosol)
   Genes: thrC

10. Succinyl-diaminopimelate desuccinylase (SDPDS), EC 3.5.1.18
   H2O + N-Succinyl-LL-2,6-diaminoheptanedioate -> LL-2,6-Diaminoheptanedioate + Succinate  (cytosol)
   Genes: APAR_RS01225 or APAR_RS01940

11. Diaminopimelate epimerase (DAPE), EC 5.1.1.7
   LL-2,6-Diaminoheptanedioate <-> Meso-2,6-Diaminoheptanedioate  (cytosol)

12. Diaminopimelate decarboxylase (DAPDC), EC 4.1.1.20
   Meso-2,6-Diaminoheptanedioate + H+ -> CO2 + L-Lysine  (cytosol)
   Genes: APAR_RS02645